One subsystem of Path2Models BMID000000141200, a genome-scale metabolic model of Methanosarcina barkeri (strain Fusaro / DSM 804): 3 reactions and 2 genes.
The model assigns no subsystems; reactions are grouped by the KEGG pathway of their KEGG reaction, so a group may be only a fragment of its pathway. Arrows are two-way because the pipeline did not curate directions.

1. Phosphoenolpyruvate:UDP-N-acetyl-D-glucosamine 1-carboxyvinyl-transferase, EC 2.5.1.7
   UDP-N-acetyl-alpha-D-glucosamine(2-) + phosphoenolpyruvate <-> UDP-N-acetyl-3-O-(1-carboxylatovinyl)-alpha-D-glucosamine + phosphate  (intracellular)
   Genes: Mbar_A0022
   KEGG R00660

2. UDP-N-acetylmuramate:NADP+ oxidoreductase, EC 1.1.1.158
   H(+) + NADH(2-) + UDP-N-acetyl-3-O-(1-carboxylatovinyl)-alpha-D-glucosamine <-> UDP-N-acetyl-alpha-D-muramate + NAD(+)  (intracellular)
   Genes: Mbar_A0023
   KEGG R03191

3. UDP-N-acetylmuramate:NADP+ oxidoreductase, EC 1.1.1.158
   H(+) + UDP-N-acetyl-3-O-(1-carboxylatovinyl)-alpha-D-glucosamine + NADPH <-> NADP(+) + UDP-N-acetyl-alpha-D-muramate  (intracellular)
   Genes: Mbar_A0023
   KEGG R03192

Subsystem: Peptidoglycan biosynthesis